Lipopolysaccharide biosynthesis in Salmonella enterica subsp enterica serovar Paratyphi B str SPB7
Subsystem of AGORA2 Salmonella enterica subsp enterica serovar Paratyphi B str SPB7, a genome-scale metabolic model of Salmonella enterica subsp enterica serovar Paratyphi B str SPB7, version 2.01. It holds 30 reactions and 33 genes.

1. 3-deoxy-D-manno-octulosonic-acid 8-phosphate synthease, reversible, EC 2.5.1.55
   D-Arabinose 5-phosphate + H2O + Phosphoenolpyruvate <=> 3-Deoxy-D-manno-octulosonate 8-phosphate + phosphate  (cytosol)
   Genes: SPAB_RS05960

2. 3-deoxy-manno-octulosonate-8-phosphatase, EC 3.1.3.45
   H2O + 3-Deoxy-D-manno-octulosonate 8-phosphate => 3-Deoxy-D-manno-2-octulosonate + phosphate  (cytosol)
   Genes: SPAB_RS16805

3. 3-deoxy-manno-octulosonate cytidylyltransferase, EC 2.7.7.38
   CTP + 3-Deoxy-D-manno-2-octulosonate => CMP-3-deoxy-D-manno-octulosonate + Diphosphate  (cytosol)
   Genes: (WP_000011576.1 or SPAB_RS10265) or (SPAB_RS01150 or WP_000922419.1)

4. 3-deoxy-D-manno-octulosonic acid transferase, EC 2.4.99.13
   CMP-3-deoxy-D-manno-octulosonate + KDO-lipid IV(A) <=> CMP + H+ + KDO(2)-lipid IV(A)  (cytosol)

5. Endotoxin Synthesis (lauroyl transferase), EC 2.3.1.-
   Dodecanoyl-ACP (n-C12:0ACP) + KDO(2)-lipid IV(A) => acyl carrier protein + KDO(2)-lipid IV(A) with laurate  (cytosol)
   Genes: SPAB_RS02315 or SPAB_RS09680 or WP_000163973.1 or SPAB_RS05305

6. Endotoxin Synthesis (myristoyl transferase), EC 2.3.1.-
   KDO(2)-lipid IV(A) with laurate + Myristoyl-ACP (n-C14:0ACP) => acyl carrier protein + KDO(2)-lipid (A)  (cytosol)
   Genes: WP_000448401.1

7. heptosyltransferase I (LPS core synthesis), EC 2.4.1.-
   ADP-L-glycero-D-manno-heptose + KDO(2)-lipid (A) => ADP + H+ + heptosyl-kdo2-lipidA  (cytosol)
   Genes: SPAB_RS18755

8. heptosyltransferase II (LPS core synthesis), EC 2.4.1.-
   ADP-L-glycero-D-manno-heptose + heptosyl-kdo2-lipidA => ADP + H+ + heptosyl-heptosyl-kdo2-lipidA  (cytosol)
   Genes: SPAB_RS18750

9. LPS heptose kinase I (LPS core synthesis), EC 2.7.1.166
   ATP + heptosyl-heptosyl-kdo2-lipidA => ADP + H+ + phospho-heptosyl-heptosyl-kdo2-lipidA  (cytosol)
   Genes: SPAB_RS18800

10. heptosyltransferase III (LPS core synthesis), EC 2.4.1.-
   ADP-L-glycero-D-manno-heptose + phospho-heptosyl-heptosyl-kdo2-lipidA => ADP + H+ + heptosyl-phospho-heptosyl-heptosyl-kdo2-lipidA  (cytosol)
   Genes: SPAB_RS18810

11. LPS heptose kinase II (LPS core synthesis), EC 2.7.1.167
   ATP + heptosyl-phospho-heptosyl-heptosyl-kdo2-lipidA => ADP + H+ + phospho-heptosyl-phospho-heptosyl-heptosyl-kdo2-lipidA  (cytosol)
   Genes: SPAB_RS18775

12. 3-deoxy-D-manno-octulosonic acid transferase III (LPS core biosynthesis), EC 2.4.99.12
   CMP-3-deoxy-D-manno-octulosonate + phospho-heptosyl-phospho-heptosyl-heptosyl-kdo2-lipidA => CMP + H+ + kdo-phospho-heptosyl-phospho-heptosyl-heptosyl-kdo2-lipidA  (cytosol)
   Genes: SPAB_RS18770

13. rhamnosyltransferase I (LPS core biosynthesis), EC 2.4.1.-
   dTDP-L-rhamnose + kdo-phospho-heptosyl-phospho-heptosyl-heptosyl-kdo2-lipidA => dTDP + H+ + inner core oligosaccharide lipid A (E coli)  (cytosol)

14. glucosyltransferase I (LPS core synthesis), EC 2.4.1.-
   inner core oligosaccharide lipid A (E coli) + UDPglucose => glucosyl-inner core oligosaccharide lipid A + H+ + UDP  (cytosol)
   Genes: SPAB_RS18805

15. galactosyltransferase I (LPS core synthesis), EC 2.4.1.-
   glucosyl-inner core oligosaccharide lipid A + UDPglucose => galactosyl-glucosyl-inner core oligosaccharide lipid A + H+ + UDP  (cytosol)
   Genes: SPAB_RS18790

16. glucosyltransferase II (LPS core synthesis), EC 2.4.1.-
   galactosyl-glucosyl-inner core oligosaccharide lipid A + UDPglucose => glucosyl-galactosyl-glucosyl-inner core oligosaccharide lipid A + H+ + UDP  (cytosol)

17. glucosyltransferase III (LPS core synthesis), EC 2.4.1.-
   glucosyl-galactosyl-glucosyl-inner core oligosaccharide lipid A + UDPglucose => glucosyl-glucosyl-galactosyl-glucosyl-inner core oligosaccharide lipid A + H+ + UDP  (cytosol)

18. heptosyltransferase IV (LPS core synthesis), EC 2.4.1.56
   ADP-L-glycero-D-manno-heptose + glucosyl-glucosyl-galactosyl-glucosyl-inner core oligosaccharide lipid A => ADP + core oligosaccharide lipid A + H+  (cytosol)
   Genes: SPAB_RS18765 or WP_000591820.1

19. 3-deoxy-D-manno-octulosonic acid transferase, EC 2.4.99.12
   CMP-3-deoxy-D-manno-octulosonate + 2,3,23-Tetrakis(beta-hydroxymyristoyl)-D-glucosaminyl-1,6-beta-D-glucosamine 1,4-bisphosphate => CMP + H+ + KDO-lipid IV(A)  (cytosol)

20. sedoheptulose 7-phosphate isomerase (reversible), EC 5.3.1.-
   Sedoheptulose 7-phosphate <=> D-Glycero-D-manno-heptose 7-phosphate  (cytosol)

21. D-glycero-D-manno-heptose 7-phosphate kinase, EC 2.7.1.167, 2.7.7.70
   ATP + D-Glycero-D-manno-heptose 7-phosphate => ADP + D-Glycero-D-manno-heptose 1,7-bisphosphate + H+  (cytosol)

22. D-glycero-D-manno-heptose 1,7-bisphosphate phosphatase, EC 3.1.3.82, 3.1.3.83
   D-Glycero-D-manno-heptose 1,7-bisphosphate + H2O => D-Glycero-D-manno-heptose 1-phosphate + phosphate  (cytosol)
   Genes: SPAB_RS01280

23. D-glycero-D-manno-hepose 1-phosphate adenyltransferase, EC 2.7.1.167, 2.7.7.70
   ATP + D-Glycero-D-manno-heptose 1-phosphate + H+ => ADP-D-glycero-D-manno-heptose + Diphosphate  (cytosol)

24. ADP-D-glycero-D-manno-heptose epimerase, EC 5.1.3.20
   ADP-D-glycero-D-manno-heptose => ADP-L-glycero-D-manno-heptose  (cytosol)
   Genes: SPAB_RS18745 or WP_000525756.1

25. dTDP-4-dehydrorhamnose reductase, reversible, EC 1.1.1.133
   dTDP-4-dehydro-6-deoxy-L-mannose(2-) + H+ + NADPH <=> dTDP-L-rhamnose + NADP+  (cytosol)
   Genes: SPAB_RS03865 or SPAB_RS03865

26. UDP-3-O-acetylglucosamine deacetylase, EC 3.5.1.108
   H2O + UDP-3-O-(3-hydroxytetradecanoyl)-N-acetylglucosamine => Acetate + UDP-3-O-(3-hydroxytetradecanoyl)-D-glucosamine  (cytosol)
   Genes: SPAB_RS00670 or WP_000595487.1

27. UDP-3-O-(3-hydroxymyristoyl)glucosamine acyltransferase, EC 2.3.1.191
   (R)-3-Hydroxytetradecanoyl-[acyl-carrier protein] + UDP-3-O-(3-hydroxytetradecanoyl)-D-glucosamine => acyl carrier protein + H+ + UDP-2,3-bis(3-hydroxytetradecanoyl)glucosamine  (cytosol)
   Genes: SPAB_RS01170

28. Lipid A disaccaride synthase, EC 2.4.1.182
   2,3-Bis(3-hydroxytetradecanoyl)-beta-D-glucosaminyl 1-phosphate + UDP-2,3-bis(3-hydroxytetradecanoyl)glucosamine => H+ + Lipid A Disaccharide + UDP  (cytosol)
   Genes: SPAB_RS01185 or WP_000741217.1

29. Tetraacyldisaccharide 4kinase, EC 2.7.1.130
   ATP + Lipid A Disaccharide => ADP + H+ + 2,3,23-Tetrakis(beta-hydroxymyristoyl)-D-glucosaminyl-1,6-beta-D-glucosamine 1,4-bisphosphate  (cytosol)
   Genes: WP_000561681.1 or SPAB_RS10280

30. UDP-sugar hydrolase, EC 3.6.1.45
   H2O + UDP-2,3-bis(3-hydroxytetradecanoyl)glucosamine => 2 H+ + 2,3-Bis(3-hydroxytetradecanoyl)-beta-D-glucosaminyl 1-phosphate + UMP  (cytosol)
   Genes: SPAB_RS12350